Glycolysis / Gluconeogenesis in Clostridioides difficile M68
Subsystem of 699037.5 (emmamglass/PATHGENN), a genome-scale metabolic model of Clostridioides difficile M68. It holds 33 reactions and 71 genes.
The model file names no subsystems; reactions are grouped by the subsystem or pathway that their identifiers have in BiGG, VMH, KEGG or MetaCyc, so a group may be only a fragment of its pathway.
The model names genes by KEGG entries, such as cdf:CD630_27800. These are probably homologs, not this organism's own genes.

- Glucose-1-phosphate <-> D-glucose-6-phosphate in the cytosol. Phosphoglucomutase (EC 5.4.2.2, 5.4.2.5), encoded by cdf:CD630_27800 or cdf:CD630_15770 or salx:SALLE_v1c03860.
- D-glucose-6-phosphate <-> beta-D-Glucose 6-phosphate in the cytosol. Glucose-6-Phosphate Isomerase (EC 5.1.3.15, 5.3.1.9), encoded by cdf:CD630_32850.
- Salicin-6P + H2O <-> Saligenin + beta-D-Glucose 6-phosphate in the cytosol. Salicin 6-phosphate glucohydrolase (EC 3.2.1.86), encoded by cdf:CD630_08180 or pdc:CDIF630_03362 or cdf:CD630_30950 or cdf:CD630_31150 or cdc:CD196_2731 or cdf:CD630_31240 or cdc:CD196_0374 or cdc:CD196_2927 or cdf:CD630_31360.
- Arbutin-6P + H2O <-> Quinol + beta-D-Glucose 6-phosphate in the cytosol. Arbutin 6-phosphate glucohydrolase (EC 3.2.1.86), encoded by cdf:CD630_08180 or pdc:CDIF630_03362 or cdf:CD630_30950 or cdf:CD630_31150 or cdc:CD196_2731 or cdf:CD630_31240 or cdc:CD196_0374 or cdc:CD196_2927 or cdf:CD630_31360.
- ATP + beta-D-Glucose <-> ADP + H+ + beta-D-Glucose 6-phosphate in the cytosol. Glucokinase (EC 2.7.1.1, 2.7.1.2), encoded by cdf:CD630_24590 or myl:C3E77_01360 or tki:TKV_c10940 or mtim:DIR46_18455 or plw:D5F53_09795 or mfla:GO485_10425 or pnr:AT302_01195 or bce:BC0441 or upv:EJN92_03410 or aqt:FN924_15425.
- beta-D-Glucose 6-phosphate <-> D-fructose-6-phosphate in the cytosol. Glucose-6-Phosphate Isomerase (EC 5.3.1.9), encoded by cdf:CD630_32850.
- ATP + ALPHA-D-GLUCOSE <-> 6-O-phosphonato-alpha-D-glucopyranose + ADP + H+ in the cytosol. ATP:alpha-D-glucose 6-phosphotransferase (EC 2.7.1.1, 2.7.1.2), encoded by cdf:CD630_24590 or myl:C3E77_01360 or tki:TKV_c10940 or mtim:DIR46_18455 or plw:D5F53_09795 or mfla:GO485_10425 or pnr:AT302_01195 or bce:BC0441 or upv:EJN92_03410 or aqt:FN924_15425.
- Protein N-pros-phosphohistidine + ALPHA-D-GLUCOSE <-> Protein histidine + 6-O-phosphonato-alpha-D-glucopyranose in the cytosol. Protein-N(pai)-phosphohistidine:sugar N(pai)-phosphotransferase (EC 2.7.1.69), encoded by cdf:CD630_30270 or cdc:CD196_2357 or pdc:CDIF630_03341 or cdf:CD630_30300 or vta:B1055 or cdf:CD630_25100 or cdf:CD630_26670 or cdf:CD630_31030 or cdf:CD630_13360.
- Salicin + Protein N-pros-phosphohistidine <-> Salicin-6P + Protein histidine in the cytosol. Protein-N(pai)-phosphohistidine:sugar N(pai)-phosphotransferase (EC 2.7.1.69), encoded by cdf:CD630_30270 or cdc:CD196_2357 or pdc:CDIF630_03341 or sod:Sant_P0089 or cdf:CD630_31030.
- Ursin + Protein N-pros-phosphohistidine <-> Arbutin-6P + Protein histidine in the cytosol. Protein-N(pai)-phosphohistidine:sugar N(pai)-phosphotransferase (EC 2.7.1.69), encoded by cdf:CD630_30270 or cdc:CD196_2357 or pdc:CDIF630_03341 or sod:Sant_P0089 or cdf:CD630_31030.
- 6-O-phosphonato-alpha-D-glucopyranose <-> 6-O-phosphonato-beta-D-fructofuranose in the cytosol. RXN-6182 (EC 5.3.1.9), encoded by cdf:CD630_32850.
- ATP + 6-O-phosphonato-beta-D-fructofuranose <-> 1,6-di-O-phosphonato-beta-D-fructofuranose + ADP + H+ in the cytosol. 6-phosphofructokinase (EC 2.7.1.11), encoded by cdf:CD630_33950 or cdf:CD630_31100 or pdc:CDIF630_03359.
- 1,6-di-O-phosphonato-beta-D-fructofuranose <-> Glycerone-phosphate + Glyceraldehyde3-phosphate in the cytosol. 1,6-Diphosphofructose aldolase (EC 4.1.2.13), encoded by cdc:CD196_0388 or cdf:CD630_31350.
- Glyceraldehyde3-phosphate <-> Glycerone-phosphate in the cytosol. Triosephosphate Isomerase (EC 5.3.1.1), encoded by cdf:CD630_31720.
- NAD + Phosphate + Glyceraldehyde3-phosphate <-> NADH + H+ + 1,3-Bisphospho-D-glycerate in the cytosol. 3-phosphoglyceraldehyde dehydrogenase (EC 1.2.1.12, 1.2.1.59), encoded by pdc:CDIF630_01964 or cdf:CD630_31740.
- 3-Phosphoglycerate + ATP <-> 1,3-Bisphospho-D-glycerate + ADP in the cytosol. 3-PGK (EC 2.7.2.3), encoded by dsd:GD606_04755 or cdf:CD630_31730.
- H2O + NADP + Glyceraldehyde3-phosphate <-> NADPH + 2 H+ + 3-Phosphoglycerate in the cytosol. D-glyceraldehyde 3-phosphate:NADP+ oxidoreductase (EC 1.2.1.9), encoded by cdc:CD196_0524.
- 3-Phosphoglycerate <-> 2-Phospho-D-glycerate in the cytosol. 2-Phospho-D-glycerate 2,3-phosphomutase (EC 5.4.2.1, 5.4.2.11, 5.4.2.12), encoded by cdf:CD630_31710.
- 2-Phospho-D-glycerate <-> H2O + Phosphoenolpyruvate in the cytosol. 14-3-2-protein (EC 4.2.1.11), encoded by cdf:CD630_31700.
- Oxaloacetate + GTP <-> CO2 + GDP + Phosphoenolpyruvate in the cytosol. Gtp:Oxaloacetate Carboxy-Lyase (Adding Gtp;Phosphoenolpyruvate-Forming) (EC 4.1.1.32), encoded by tbz:BK011_03200.
- ADP + Phosphoenolpyruvate + H+ <-> ATP + Pyruvate in the cytosol. ATP:pyruvate 2-O-phosphotransferase (EC 2.7.1.40), encoded by cdc:CD196_3170.
- Pyruvate + TPP + H+ -> CO2 + 2-Hydroxyethyl-ThPP in the cytosol. pyruvate dehydrogenase E1 component alpha subunit (EC 1.2.4.1, 2.2.1.6, 4.1.1.1), encoded by cdc:CD196_1437 or scp:HMPREF0833_10513 or lgo:JCM16774_1759.
- Lipoamide + 2-Hydroxyethyl-ThPP <-> TPP + S-Acetyldihydrolipoamide in the cytosol. 2-(alpha-Hydroxyethyl)thiamine diphosphate:lipoamide (EC 1.2.4.1), encoded by scp:HMPREF0833_10513 or lgo:JCM16774_1759.
- Acetyl-CoA + Dihydrolipoamide <-> CoA + S-Acetyldihydrolipoamide in the cytosol. DIHYDLIPACETRANS-RXN (EC 2.3.1.12), encoded by cdf:CD630_00380.
- NAD + L-Lactate <-> NADH + Pyruvate + H+ in the cytosol. (S)-Lactate:NAD+ oxidoreductase (EC 1.1.1.27), encoded by cdf:CD630_21640.
- CoA + Pyruvate + 2 Oxidizedferredoxin <-> CO2 + Acetyl-CoA + H+ + 2 Reducedferredoxin in the cytosol. pyruvate synthase (EC 1.2.7.-, 1.2.7.1), encoded by pdc:CDIF630_02431 or pfu:PF1771 or pdc:CDIF630_02671 or cdf:CD630_26820 or cdf:CD630_21980 or pdc:CDIF630_02670 or cdf:CD630_01170 or cdf:CD630_01160.
- ATP + CoA + Acetate <-> ADP + Phosphate + Acetyl-CoA in the cytosol. Acetate--Coa Ligase (Adp-Forming) (EC 6.2.1.13), encoded by tgg:A3K92_07265.
- H2O + 1,6-di-O-phosphonato-beta-D-fructofuranose <-> Phosphate + 6-O-phosphonato-beta-D-fructofuranose in the cytosol. D-fructose 1,6-diphosphatase (EC 3.1.3.11), encoded by cdf:CD630_11910.
- Dihydrolipoamide-E + NAD <-> Enzyme N6-(lipoyl)lysine + NADH + H+ in the cytosol. Enzyme N6-(Dihydrolipoyl)Lysine:Nad+ Oxidoreductase; Dihydrolipoyl Dehydrogenase (EC 1.8.1.4), encoded by cdc:CD196_0040 or cdf:CD630_07230.
- Ethanol + NAD <-> NADH + H+ + Acetaldehyde in the cytosol. ALCOHOL-DEHYDROG-RXN (EC 1.1.1.1, 1.1.1.71), encoded by pdc:CDIF630_03250 or pdc:CDIF630_03291 or cdf:CD630_03340 or toc:Toce_0214.
- H2O + NAD + Acetaldehyde <-> NADH + Acetate + 2 H+ in the cytosol. Aldehyde Dehydrogenase, Putative (Aldh) (EC 1.2.1.3, 1.2.1.5), encoded by cdc:CD196_2070.
- Oxaloacetate + ITP -> CO2 + Phosphoenolpyruvate + IDP in the cytosol. Itp:Oxaloacetate Carboxy-Lyase (Adding Itp; Phosphoenolpyruvate-Forming) (EC 4.1.1.32), encoded by tbz:BK011_03200.
- D-Glucose <-> beta-D-Glucose in the cytosol. Aldose 1-epimerase (EC 5.1.3.3), encoded by synp:Syn7502_02178.

Genes: cdf:CD630_27800, cdf:CD630_15770, salx:SALLE_v1c03860, cdf:CD630_08180, pdc:CDIF630_03362, cdf:CD630_30950, cdf:CD630_31150, cdc:CD196_2731, cdf:CD630_31240, cdc:CD196_0374, cdc:CD196_2927, cdf:CD630_31360, cdf:CD630_24590, myl:C3E77_01360, tki:TKV_c10940, mtim:DIR46_18455, plw:D5F53_09795, mfla:GO485_10425, pnr:AT302_01195, bce:BC0441, upv:EJN92_03410, aqt:FN924_15425, cdc:CD196_1437, scp:HMPREF0833_10513, lgo:JCM16774_1759, dsd:GD606_04755, cdf:CD630_31730, cdf:CD630_31720, cdc:CD196_0040, cdf:CD630_07230, pdc:CDIF630_01964, cdf:CD630_31740, cdf:CD630_30270, cdc:CD196_2357, pdc:CDIF630_03341, cdf:CD630_30300, vta:B1055, cdf:CD630_25100, cdf:CD630_26670, cdf:CD630_31030, cdf:CD630_13360, sod:Sant_P0089, cdf:CD630_33950, cdf:CD630_31100, pdc:CDIF630_03359, cdc:CD196_0388, cdf:CD630_31350, cdf:CD630_21640, pdc:CDIF630_02431, pfu:PF1771, pdc:CDIF630_02671, cdf:CD630_26820, cdf:CD630_21980, pdc:CDIF630_02670, cdf:CD630_01170, cdf:CD630_01160, cdc:CD196_0524, pdc:CDIF630_03250, pdc:CDIF630_03291, cdf:CD630_03340, toc:Toce_0214, cdf:CD630_31710, cdc:CD196_2070, cdf:CD630_11910, cdf:CD630_32850, cdf:CD630_31700, cdf:CD630_00380, tgg:A3K92_07265, tbz:BK011_03200, synp:Syn7502_02178, cdc:CD196_3170